# Cardiolipin Biosynthesis CL(18:1(11Z)/16:1(9Z)/22:5(4Z,7Z,10Z,13Z,16Z)/18:1(11Z)) (SMP0028485, PW029362)

Organism: Homo sapiens
Category: Metabolic

## Description
Cardiolipin (CL) is an important component of the inner mitochondrial membrane where it constitutes about 20% of the total lipid composition. It is essential for the optimal function of numerous enzymes that are involved in mitochondrial energy metabolism. (Wikipedia) Cardiolipin biosynthesis occurs mainly in the mitochondria, but there also exists an alternative synthesis route for CDP-diacylglycerol that takes place in the endoplasmic reticulum. This second route may supplement this pathway. All membrane-localized enzymes are coloured dark green in the image. First, dihydroxyacetone phosphate (or glycerone phosphate) from glycolysis is used by the cytosolic enzyme glycerol-3-phosphate dehydrogenase [NAD(+)] to synthesize sn-glycerol 3-phosphate. Second, the mitochondrial outer membrane enzyme glycerol-3-phosphate acyltransferase esterifies an acyl-group to the sn-1 position of sn-glycerol 3-phosphate to form 1-acyl-sn-glycerol 3-phosphate (lysophosphatidic acid or LPA). Third, the enzyme 1-acyl-sn-glycerol-3-phosphate acyltransferase converts LPA into phosphatidic acid (PA or 1,2-diacyl-sn-glycerol 3-phosphate) by esterifying an acyl-group to the sn-2 position of the glycerol backbone. PA is then transferred to the inner mitochondrial membrane to continue cardiolipin synthesis. Fourth, magnesium-dependent phosphatidate cytidylyltransferase catalyzes the conversion of PA into CDP-diacylglycerol. Fifth, CDP-diacylglycerol--glycerol-3-phosphate 3-phosphatidyltransferase synthesizes phosphatidylglycerophosphate (PGP). Sixth, phosphatidylglycerophosphatase and protein-tyrosine phosphatase dephosphorylates PGP to form phosphatidylglycerol (PG). Last, cardiolipin synthase catalyzes the synthesis of cardiolipin by transferring a phosphatidyl group from a second CDP-diacylglycerol to PG. It requires a divalent metal cation cofactor.

## Reactions and transport
1. NADH + Dihydroxyacetone phosphate + Hydrogen Ion => NAD + Glycerol 3-phosphate; enzyme: Glycerol-3-phosphate dehydrogenase [NAD(+)], cytoplasmic (GPD1)
2. Glycerol 3-phosphate + cis-Vaccenoyl-CoA => Coenzyme A + LPA(18:1(11Z)/0:0); enzyme: Glycerol-3-phosphate acyltransferase 1, mitochondrial (GPAM)
3. Palmitoleyl-CoA + LPA(18:1(11Z)/0:0) => Coenzyme A + PA(18:1(11Z)/16:1(9Z)); enzyme: 1-acyl-sn-glycerol-3-phosphate acyltransferase epsilon (AGPAT5)
4. Cytidine triphosphate + PA(18:1(11Z)/16:1(9Z)) => CDP-DG(18:1(11Z)/16:1(9Z)) + Pyrophosphate; enzyme: Phosphatidate cytidylyltransferase 2 (CDS2); EC 2.7.7.41
5. CDP-DG(18:1(11Z)/16:1(9Z)) + Glycerol 3-phosphate => Cytidine monophosphate + PGP(18:1(11Z)/16:1(9Z)); enzyme: CDP-diacylglycerol--glycerol-3-phosphate 3-phosphatidyltransferase, mitochondrial (PGS1); EC 2.7.8.5
6. Water + PGP(18:1(11Z)/16:1(9Z)) => PG(18:1(11Z)/16:1(9Z)) + Phosphate; enzyme: Phosphatidylglycerophosphatase and protein-tyrosine phosphatase 1 (PTPMT1)
7. PG(18:1(11Z)/16:1(9Z)) + CDP-DG(22:5(4Z,7Z,10Z,13Z,16Z)/18:1(11Z)) => Cytidine monophosphate + CL(18:1(11Z)/16:1(9Z)/22:5(4Z,7Z,10Z,13Z,16Z)/18:1(11Z)); enzyme: Cardiolipin synthase (CRLS1)

## Linked pathways
Glycolysis via Dihydroxyacetone phosphate

## Proteins
Phosphatidate cytidylyltransferase 2 (CDS2, O95674); Cardiolipin synthase (CRLS1, Q9UJA2); CDP-diacylglycerol--glycerol-3-phosphate 3-phosphatidyltransferase, mitochondrial (PGS1, Q32NB8); Glycerol-3-phosphate acyltransferase 1, mitochondrial (GPAM, Q9HCL2); Glycerol-3-phosphate dehydrogenase [NAD(+)], cytoplasmic (GPD1, P21695); Phosphatidylglycerophosphatase and protein-tyrosine phosphatase 1 (PTPMT1, Q8WUK0); 1-acyl-sn-glycerol-3-phosphate acyltransferase epsilon (AGPAT5, Q9NUQ2)

## Metabolites
CDP-DG(18:1(11Z)/16:1(9Z)); CDP-DG(22:5(4Z,7Z,10Z,13Z,16Z)/18:1(11Z)); CL(18:1(11Z)/16:1(9Z)/22:5(4Z,7Z,10Z,13Z,16Z)/18:1(11Z)); Coenzyme A; Cytidine monophosphate; Cytidine triphosphate; Dihydroxyacetone phosphate; Glycerol 3-phosphate; Hydrogen Ion; LPA(18:1(11Z)/0:0); NAD; NADH; PA(18:1(11Z)/16:1(9Z)); PG(18:1(11Z)/16:1(9Z)); PGP(18:1(11Z)/16:1(9Z)); Palmitoleyl-CoA; Phosphate; Pyrophosphate; Water; cis-Vaccenoyl-CoA

## References
PMID 16678169, PMID 21173190, PMID 22409430, PMID 18238778, PMID 16460752, PMID 24549054, PMID 7772607, PMID 14702039, PMID 17974005